Pantoea_sp_A4 (RamanLab/Metabolic-Modelling-of-the-ISS-Microbiome): Fatty acid biosynthesis
Organism: Pantoea sp. A4
6 reactions.
The model file names no subsystems; reactions are grouped by the subsystem or pathway that their identifiers have in BiGG, VMH, KEGG or MetaCyc, so a group may be only a fragment of its pathway.

- PPi + AMP + Tetradecenoyl-CoA → CoA + tetradecenoate + ATP in the cytosol. fatty-acid--CoA ligase (tetradecenoate), peroxisomal, no gene assigned.
- CoA + CO2 + Acetoacetyl-ACP → Malonyl-acyl-carrierprotein- + Acetyl-CoA in the cytosol. FabH (EC 2.3.1.180), no gene assigned.
- ocdca + ACP → H2O + Octadecanoyl-ACP in the cytosol. fatty-acyl-ACP hydrolase (EC 3.1.2.14), no gene assigned.
- ACP + Myristic acid + H+ → Myristoyl-ACP + H2O in the cytosol. fatty-acyl-ACP hydrolase (EC 3.1.2.14), no gene assigned.
- Hexadecenoyl-ACP + 3 H2O + ACP + CO2 + 3 NADP → 3 NADPH + Myristoyl-ACP + Malonyl-acyl-carrierprotein- + O2 + 2 H+ in the cytosol. fatty-acyl-ACP synthase (n-C16:1ACP), mitochondrial, no gene assigned.
- H+ + ddca + ACP → Dodecanoyl-ACP + H2O in the cytosol. Dodecanoyl-[acyl-carrier-protein] hydrolase (EC 3.1.2.14, 3.1.2.21), no gene assigned.